One subsystem of SRR9221913.asm1 (Gibbons-Lab/2021_microbiome_course_data), a genome-scale metabolic model of an organism or community that the file does not name: 4 reactions and 1 gene.
The model file names no subsystems; reactions are grouped by the subsystem or pathway that their identifiers have in BiGG, VMH, KEGG or MetaCyc, so a group may be only a fragment of its pathway.

1. Cadmium  Cd2  transport out via proton antiport  cytosolexternal
   Cadmium [cytosol] + H+ [periplasm] -> Cadmium [extracellular space] + H+ [cytosol]
   Genes: k141_58_370

2. Cadmium  Cd2  transport out via proton antiport  periplasmexternal
   Cadmium [periplasm] + H+ [periplasm] -> Cadmium [extracellular space] + H+ [cytosol]
   Genes: k141_58_370

3. Zinc  Zn2  transport out via proton antiport  cytosolexternal
   H+ [periplasm] + Zinc [cytosol] -> H+ [cytosol] + Zinc [extracellular space]
   Genes: k141_58_370

4. Zinc  Zn2  transport out via proton antiport  periplasmexternal
   H+ [periplasm] + Zinc [periplasm] -> H+ [cytosol] + Zinc [extracellular space]
   Genes: k141_58_370

Subsystem: Heavy Metal Tolerance